Purine synthesis in Escherichia coli 09BKT078844
Subsystem of AGORA2 Escherichia coli 09BKT078844, a genome-scale metabolic model of Escherichia coli 09BKT078844, version 2.01. It holds 13 reactions and 13 genes.

1. adenylsuccinate lyase (ADSL1r), EC 4.3.2.2
   N6-(1,2-Dicarboxyethyl)-AMP <=> AMP + Fumarate  (cytosol)
   Genes: (BC27_RS17175 or WP_000423729.1) or (BC27_RS17175 or WP_000423729.1)

2. adenylosuccinate lyase (ADSL2r), EC 4.3.2.2
   (S)-2-[5-Amino-1-(5-phospho-D-ribosyl)imidazole-4-carboxamido]succinate <=> 5-Amino-1-(5-Phospho-D-ribosyl)imidazole-4-carboxamide + Fumarate  (cytosol)
   Genes: (BC27_RS17175 or WP_000423729.1) or (WP_000423729.1 or BC27_RS17175)

3. Phosphoribosylaminoimidazolecarboxamide Formyltransferase (AICART), EC 2.1.2.3
   10-Formyltetrahydrofolate + 5-Amino-1-(5-Phospho-D-ribosyl)imidazole-4-carboxamide <=> 5-Formamido-1-(5-phospho-D-ribosyl)imidazole-4-carboxamide + 5,6,7,8-Tetrahydrofolate  (cytosol)
   Genes: 1081887.3.4873_12.peg

4. IMP Cyclohydrolase (IMPC), EC 2.1.2.3, 3.5.4.10
   H2O + IMP <=> 5-Formamido-1-(5-phospho-D-ribosyl)imidazole-4-carboxamide  (cytosol)
   Genes: 1081887.3.4873_12.peg

5. Glutamine Phosphoribosyldiphosphate Amidotransferase (GLUPRT), EC 2.4.2.14
   L-glutamine + H2O + 5-Phospho-alpha-D-ribose 1-diphosphate => L-glutamate + Diphosphate + 5-Phospho-beta-D-ribosylamine  (cytosol)
   Genes: 1081887.3.3068.peg

6. phosphoribosylglycinamide synthetase (PRAGS), EC 6.3.4.13
   ATP + Glycine + 5-Phospho-beta-D-ribosylamine => ADP + N1-(5-Phospho-D-ribosyl)glycinamide + H+ + phosphate  (cytosol)
   Genes: 1081887.3.4872.peg

7. phosphoribosylglycinamide formyltransferase, irreversible (GARFTi), EC 2.1.2.2
   10-Formyltetrahydrofolate + N1-(5-Phospho-D-ribosyl)glycinamide => N2-Formyl-N1-(5-phospho-D-ribosyl)glycinamide + H+ + 5,6,7,8-Tetrahydrofolate  (cytosol)
   Genes: 1081887.3.3246_3.peg

8. Phosphoribosylformylglycinamidine Synthase (PRFGS), EC 6.3.5.3
   ATP + N2-Formyl-N1-(5-phospho-D-ribosyl)glycinamide + L-glutamine + H2O => ADP + 2-(Formamido)-N1-(5-phospho-D-ribosyl)acetamidine + L-glutamate + H+ + phosphate  (cytosol)
   Genes: 1081887.3.3311_5_6.peg or 1081887.3.3311_5_6.peg

9. phosphoribosylaminoimidazole synthase (PRAIS), EC 6.3.3.1
   ATP + 2-(Formamido)-N1-(5-phospho-D-ribosyl)acetamidine => ADP + 5-amino-1-(5-phospho-D-ribosyl)imidazole + 2 H+ + phosphate  (cytosol)
   Genes: 1081887.3.3245_8.peg

10. Phosphoribosylaminoimidazole carboxylase (AIRC4), EC 4.1.1.21
   5-amino-1-(5-phospho-D-ribosyl)imidazole + ATP + Bicarbonate => 5-amino-1-(5-phospho-D-ribosyl)imidazole-4-carboxylate + ADP + H+ + phosphate  (cytosol)
   Genes: 1081887.3.756_15.peg

11. phosphoribosylaminoimidazolesuccinocarboxamide synthase (PRASCSi), EC 6.3.2.6
   5-amino-1-(5-phospho-D-ribosyl)imidazole-4-carboxylate + L-aspartate + ATP => (S)-2-[5-Amino-1-(5-phospho-D-ribosyl)imidazole-4-carboxamido]succinate + ADP + H+ + phosphate  (cytosol)
   Genes: 1081887.3.3221_10.peg

12. GAR transformylase-T (GART), EC 2.1.2.-
   ATP + Formate + N1-(5-Phospho-D-ribosyl)glycinamide => ADP + N2-Formyl-N1-(5-phospho-D-ribosyl)glycinamide + H+ + phosphate  (cytosol)
   Genes: WP_000173471.1 or BC27_RS13335

13. Insosine Kinase (INSK), EC 2.7.1.73
   ATP + Inosine => ADP + H+ + IMP  (cytosol)
   Genes: BC27_RS21630

Genes: BC27_RS17175, WP_000423729.1, 1081887.3.4873_12.peg, 1081887.3.756_15.peg, 1081887.3.3246_3.peg, WP_000173471.1, BC27_RS13335, 1081887.3.3068.peg, BC27_RS21630, 1081887.3.4872.peg, 1081887.3.3245_8.peg, 1081887.3.3221_10.peg, 1081887.3.3311_5_6.peg